Carbon fixation in photosynthetic organisms in an organism or community that the file does not name
Subsystem of bin26_SPAdes_re-assembly_contigs.fa_assembly.RAST.mdl (vicru93/Community-scale-metabolic-modelling-in-AD), a genome-scale metabolic model of an organism or community that the file does not name. It holds 3 reactions and 10 genes.
The model file names no subsystems; reactions are grouped by the subsystem or pathway that their identifiers have in BiGG, VMH, KEGG or MetaCyc, so a group may be only a fragment of its pathway.

1. Sedoheptulose 1,7-bisphosphate D-glyceraldehyde-3-phosphate-lyase (rxn01334_c0), EC 4.1.2.-, 4.1.2.13
   Sedoheptulose 1,7-bisphosphate ⇌ Glycerone-phosphate + D-Erythrose4-phosphate  (cytosol)
   Genes: (bin26_SPAdes_re-assembly_contigs.fa_assembly.RAST.CDS.696 and bin26_SPAdes_re-assembly_contigs.fa_assembly.RAST.CDS.696_mRNA) or (bin26_SPAdes_re-assembly_contigs.fa_assembly.RAST.CDS.2115_mRNA and bin26_SPAdes_re-assembly_contigs.fa_assembly.RAST.CDS.2115)

2. D-Fructose 6-phosphate:D-glyceraldehyde-3-phosphate glycolaldehyde transferase (rxn00785_c0), EC 2.2.1.1
   D-fructose-6-phosphate + Glyceraldehyde3-phosphate ⇌ D-Xylulose5-phosphate + D-Erythrose4-phosphate  (cytosol)
   Genes: bin26_SPAdes_re-assembly_contigs.fa_assembly.RAST.CDS.1705_mRNA and bin26_SPAdes_re-assembly_contigs.fa_assembly.RAST.CDS.1705 and bin26_SPAdes_re-assembly_contigs.fa_assembly.RAST.CDS.2219 and bin26_SPAdes_re-assembly_contigs.fa_assembly.RAST.CDS.2219_mRNA

3. 3-phospho-D-glycerate carboxy-lyase (dimerizing; D-ribulose-1,5-bisphosphate-forming) (rxn00018_c0), EC 4.1.1.39
   H2O + CO2 + D-Ribulose 1,5-bisphosphate ⇌ 2 H+ + 2 3-Phosphoglycerate  (cytosol)
   Genes: bin26_SPAdes_re-assembly_contigs.fa_assembly.RAST.CDS.1592 and bin26_SPAdes_re-assembly_contigs.fa_assembly.RAST.CDS.1592_mRNA